Pseudomonas_aeruginosa_W16407_SEED_model (liaochen1988/Source_code_for_Pseudomonas_Metabolomics_Paper): genome-scale metabolic model of Pseudomonas aeruginosa
File PA_W16407_GMM.sbml in the GitHub repository liaochen1988/Source_code_for_Pseudomonas_Metabolomics_Paper.

The model has 1549 reactions, 1669 metabolites and 1000 genes. Metabolites by compartment: cytosol_0 1487, extracellular_0 182.
The model file names no subsystems; reactions are grouped by the subsystem or pathway that their identifiers have in BiGG, VMH, KEGG or MetaCyc, so a group may be only a fragment of its pathway.

Subsystems (reactions, genes):
- Reactions with no subsystem: 425, 326
- Transport: 105, 136
- Exchange and demand reactions: 93, 0
- Purine metabolism: 55, 56
- Pyrimidine metabolism: 39, 38
- Arginine and proline metabolism: 35, 48
- Glycine, serine and threonine metabolism: 32, 58
- Porphyrin and chlorophyll metabolism: 30, 21
- Fatty acid biosynthesis: 23, 17
- Valine, leucine and isoleucine degradation: 22, 35
- Glycolysis / Gluconeogenesis: 22, 38
- Cysteine and methionine metabolism: 21, 32
- Fatty acid elongation: 20, 22
- Histidine metabolism: 20, 31
- Glyoxylate and dicarboxylate metabolism: 20, 36
- Phenylalanine, tyrosine and tryptophan biosynthesis: 20, 27
- Alanine, aspartate and glutamate metabolism: 18, 25
- Lipopolysaccharide biosynthesis: 18, 14
- Pyruvate metabolism: 15, 18
- Propanoate metabolism: 14, 18
- Tyrosine metabolism: 14, 19
- Ubiquinone and other terpenoid-quinone biosynthesis: 14, 18
- Pentose phosphate pathway: 14, 18
- Folate biosynthesis: 13, 13
- Vitamin B6 metabolism: 13, 13
- Pantothenate and CoA biosynthesis: 13, 13
- Terpenoid backbone biosynthesis: 13, 8
- Lysine degradation: 12, 13
- Nicotinate and nicotinamide metabolism: 11, 18
- Benzoate degradation: 10, 14
- Fructose and mannose metabolism: 10, 13
- Citrate cycle (TCA cycle): 10, 14
- Tryptophan metabolism: 10, 9
- Amino sugar and nucleotide sugar metabolism: 10, 10
- Biosynthesis of unsaturated fatty acids: 10, 1
- One carbon pool by folate: 10, 7
- beta-Alanine metabolism: 9, 29
- Riboflavin metabolism: 9, 10
- Phenylalanine metabolism: 9, 21
- Glycerophospholipid metabolism: 9, 13
- Valine, leucine and isoleucine biosynthesis: 8, 7
- Lysine biosynthesis: 8, 4
- Glutathione metabolism: 7, 16
- Peptidoglycan biosynthesis: 7, 5
- Pentose and glucuronate interconversions: 7, 13
- Primary bile acid biosynthesis: 7, 10
- Starch and sucrose metabolism: 7, 5
- Aminobenzoate degradation: 7, 10
- Fatty Acid Degradation: 7, 29
- Retinol metabolism: 7, 10
- Naphthalene degradation: 7, 7
- Streptomycin biosynthesis: 6, 8
- Chlorocyclohexane and chlorobenzene degradation: 6, 5
- Thiamine metabolism: 6, 5
- Inositol phosphate metabolism: 6, 12
- Anthocyanin biosynthesis: 6, 1
- Nitrogen metabolism: 5, 6
- Phenylpropanoid biosynthesis: 5, 2
- Taurine and hypotaurine metabolism: 5, 8
- Carbon fixation in photosynthetic organisms: 5, 5
- Methane metabolism: 4, 5
- Geraniol degradation: 4, 6
- D-Glutamine and D-glutamate metabolism: 4, 4
- Sulfur metabolism: 4, 7
- Biotin metabolism: 4, 4
- Glycerolipid metabolism: 4, 18
- Limonene and pinene degradation: 3, 2
- alpha-Linolenic acid metabolism: 3, 5
- Phosphonate and phosphinate metabolism: 3, 4
- Zeatin biosynthesis: 3, 2
- Ascorbate and aldarate metabolism: 3, 4
- Steroid biosynthesis: 3, 2
- Isoquinoline alkaloid biosynthesis: 3, 1
- Galactose metabolism: 3, 4
- Butanoate metabolism: 3, 8
- Polycyclic aromatic hydrocarbon degradation: 3, 2
- Chloroalkane and chloroalkene degradation: 3, 8
- Drug metabolism - cytochrome P450: 3, 6
- Synthesis and degradation of ketone bodies: 3, 4
- Caprolactam degradation: 2, 2
- glycerol-3-phosphate to cytochrome bo oxidase electron transfer: 2, 2
- L-idonate degradation: 2, 1
- Fluorobenzoate degradation: 2, 1
- Carbon fixation pathways in prokaryotes: 2, 5
- Cyanoamino acid metabolism: 2, 5
- catechol degradation to beta-ketoadipate: 2, 2
- Arachidonic acid metabolism: 2, 3
- Ether lipid metabolism: 2, 1
- D-Arginine and D-ornithine metabolism: 2, 3
- superpathway of chorismate metabolism: 2, 3
- Lipid A-core biosynthesis (E. coli K-12): 2, 1
- adenosylcobalamin biosynthesis II (aerobic): 2, 3
- D-Alanine metabolism: 2, 2
- Toluene degradation: 2, 6
- aerobic respiration I (cytochrome c): 2, 6
- long-chain fatty acid activation: 2, 4
- Drug metabolism - other enzymes: 2, 2
- Biosynthesis of siderophore group nonribosomal peptides: 1, 3
- superpathway of purines degradation in plants: 1, 1
- (aminomethyl)phosphonate degradation: 1, 1
- Sphingolipid metabolism: 1, 1
- kievitone detoxification: 1, 2
- anaerobic aromatic compound degradation (Thauera aromatica): 1, 1
- pyruvate fermentation to opines: 1, 1
- Flavonoid biosynthesis: 1, 2
- Monoterpenoid biosynthesis: 1, 1
- fructan biosynthesis: 1, 2
- Steroid hormone biosynthesis: 1, 1
- glycerol degradation I: 1, 1
- citrate lyase activation: 1, 1
- superpathway of phospholipid biosynthesis I (bacteria): 1, 1
- Clavulanic acid biosynthesis: 1, 1
- acetyl-CoA fermentation to butanoate II: 1, 1
- Bisphenol degradation: 1, 1
- Lipoic acid metabolism: 1, 1
- Indole alkaloid biosynthesis: 1, 2
- superoxide radicals degradation: 1, 2
- choline-O-sulfate degradation: 1, 1
- TCA cycle VII (acetate-producers): 1, 2
- Flavone and flavonol biosynthesis: 1, 2
- rubber biosynthesis: 1, 1
- sophoraflavanone G biosynthesis: 1, 1
- formaldehyde oxidation II (glutathione-dependent): 1, 1
- superpathway of phospholipid biosynthesis II (plants): 1, 1
- ATP biosynthesis: 1, 6
- Stilbenoid, diarylheptanoid and gingerol biosynthesis: 1, 1
- Isoflavonoid biosynthesis: 1, 1
- L-carnitine degradation II: 1, 1
- superpathway of methylglyoxal degradation: 1, 1
- acetoin degradation: 1, 3
- L-carnitine degradation I: 1, 1
- Selenocompound metabolism: 1, 1
- Metabolism of xenobiotics by cytochrome P450: 1, 6
- Glycosphingolipid biosynthesis - ganglio series: 1, 1
- pyruvate fermentation to hexanol (engineered): 1, 2
- L-lysine biosynthesis V: 1, 1
- L-valine degradation I: 1, 1
- Sesquiterpenoid and triterpenoid biosynthesis: 1, 1
- Atrazine degradation: 1, 2
- superpathway of cytosolic glycolysis (plants), pyruvate dehydrogenase and TCA cycle: 1, 4
- Styrene degradation: 1, 3
- Polyketide sugar unit biosynthesis: 1, 2
- L-cysteine degradation III: 1, 1
- pentose phosphate pathway (oxidative branch) I: 1, 2
- beta-alanine biosynthesis II: 1, 1
- 2'-deoxymugineic acid phytosiderophore biosynthesis: 1, 2
- superpathway of (Kdo)2-lipid A biosynthesis: 1, 0
- superpathway of branched chain amino acid biosynthesis: 1, 0

Biomass reaction GramNegativeBiomass auto biomass: 0.0211193 dGTP + DNA replication + 0.00309647 Fe2+ + 0.00309647 fe3 + 0.00309647 Tetrahydrofolate + 0.246697 L-Arginine + 0.00309647 NADP + 0.00309647 Menaquinone 8 + 0.010648 Stearoylcardiolipin (B. subtilis) + 0.010648 Diisoheptadecanoylphosphatidylethanolamine + 0.219088 L-Glutamine + 0.00309647 Riboflavin + 0.0250106 Peptidoglycan polymer (n subunits) + 35.5403 H2O + 0.0211193 dCTP + 0.0250106 core oligosaccharide lipid A + 0.00309647 Calomide + 0.00309647 Ca2+ + 0.0908319 UTP + 0.00309647 2-Demethylmenaquinone 8 + 0.00309647 5-Methyltetrahydrofolate + 0.00309647 Heme + 0.135407 GTP + 0.127801 L-Methionine + 0.154519 L-Phenylalanine + 0.00309647 Sulfate + 0.00309647 Siroheme + 0.00309647 Mn2+ + 0.0109168 TTP + 0.200831 L-Asparagine + 0.120677 L-Tyrosine + 0.010648 Dianteisoheptadecanoylphosphatidylethanolamine + 0.211073 L-Threonine + 0.00309647 S-Adenosyl-L-methionine + 0.0792636 L-Histidine + 0.00309647 Pyridoxal phosphate + 0.00309647 10-Formyltetrahydrofolate + RNA transcription + 0.0761465 L-Cysteine + 0.179456 L-Serine + 0.285438 L-Lysine + 0.00309647 Cu2+ + 0.00309647 Putrescine + 0.010648 Phosphatidylglycerol dioctadecanoyl + 0.00309647 FAD + 0.241799 L-Isoleucine + 0.0109168 dATP + 0.00309647 CoA + 0.00309647 Co2+ + 0.200831 L-Aspartate + 0.010648 Isoheptadecanoylcardiolipin (B. subtilis) + 0.00309647 Spermidine + 0.00309647 TPP + 40.1102 ATP + 0.427934 L-Alanine + 0.375389 L-Leucine + 0.00309647 GSH + 0.00309647 Zn2+ + 0.00309647 Mg + 0.0250106 Bactoprenyl diphosphate + 0.219088 L-Glutamate + 0.010648 Diisoheptadecanoylphosphatidylglycerol + 0.00309647 Cl- + 0.010648 phosphatidylethanolamine dioctadecanoyl + 0.50987 Glycine + 0.010648 Anteisoheptadecanoylcardiolipin (B. subtilis) + Protein biosynthesis + 0.00309647 K+ + 0.0841036 CTP + 0.352233 L-Valine + 0.00309647 Ubiquinone-8 + 0.010648 Dianteisoheptadecanoylphosphatidylglycerol + 0.00309647 ACP + 0.00309647 NAD + 0.0472019 L-Tryptophan + 0.184355 L-Proline => 0.00309647 Dimethylbenzimidazole + 0.00309647 Cobinamide + 39.9969 Phosphate + 40 ADP + 40 H+ + 0.48459 PPi + Biomass + 0.00309647 apo-ACP + 0.0250106 Peptidoglycan polymer (n-1 subunits)